One subsystem of SRR9220470.asm1 (Gibbons-Lab/2021_microbiome_course_data), a genome-scale metabolic model of an organism or community that the file does not name: 27 reactions and 15 genes.
The model file names no subsystems; reactions are grouped by the subsystem or pathway that their identifiers have in BiGG, VMH, KEGG or MetaCyc, so a group may be only a fragment of its pathway.

1. Acireductone dioxygenase, EC 1.13.11.54
   1,2-Dihydroxy-5-(methylthio)pent-1-en-3-one + O2 -> 4-Methylthio-2-oxobutanoate + Formate + H+  (cytosol)

2. Methionine transaminase, EC 2.6.1.5, 2.6.1.57
   4-Methylthio-2-oxobutanoate + L-Glutamate <-> 2-Oxoglutarate + H+ + L-Methionine  (cytosol)
   Genes: k141_16_13

3. Methionine adenosyltransferase, EC 2.5.1.6
   ATP + H2O + L-Methionine -> S-Adenosyl-L-methionine + Phosphate + Diphosphate  (cytosol)
   Genes: k141_2_86

4. Cytosine 5 methyltransferase, EC 2.1.1.37
   S-Adenosyl-L-methionine + Cytosine <-> 5-Methylcytosine + S-Adenosyl-L-homocysteine + H+  (cytosol)

5. S-adenosylhomocysteine nucleosidase, EC 3.2.2.9
   S-Adenosyl-L-homocysteine + H2O -> Adenine + S-Ribosyl-L-homocysteine  (cytosol)
   Genes: k141_15_309

6. S-ribosylhomocysteine cleavage enzyme, EC 4.4.1.21
   S-Ribosyl-L-homocysteine -> 4,5-dihydroxy-2,3-pentanedione + L-Homocysteine  (cytosol)
   Genes: k141_2_20

7. Cystathionine beta synthase, EC 4.2.1.22
   L-Homocysteine + L-Serine -> L-Cystathionine + H2O  (cytosol)
   Genes: k141_2_16

8. Cystathionine g lyase, EC 4.4.1.1
   L-Cystathionine + H2O -> 2-Oxobutanoate + L-Cysteine + Ammonium  (cytosol)
   Genes: k141_19_3 or k141_2_17

9. Metb1 (rev), EC 2.5.1.48
   O Acetyl L homoserine + L-Cysteine <-> Acetate + L-Cystathionine + H+  (cytosol)
   Genes: k141_2_17 or k141_2_40

10. HCYSS2
   Acetate + H+ + L-Homocysteine + Sulfite + Oxidized thioredoxin -> O Acetyl L homoserine + Reduced thioredoxin + Thiosulfate  (cytosol)
   Genes: k141_2_155

11. O acetylhomoserine  thiol  lyase, EC 2.5.1.49
   O Acetyl L homoserine + Methanethiol -> Acetate + H+ + L-Methionine  (cytosol)
   Genes: k141_2_155 or (k141_19_3 and k141_2_16)

12. Methionine g lyase, EC 4.4.1.11
   H2O + L-Methionine -> 2-Oxobutanoate + Methanethiol + Ammonium  (cytosol)
   Genes: k141_2_155 or k141_2_17

13. MS_1
   L-Homocysteine + 5 Methyltetrahydropteroyltri L glutamate C25H36N8O12 <-> Tetrahydropteroyltri L glutamate C24H34N8O12 + L-Methionine  (cytosol)
   Genes: k141_2_478

14. O acetylhomoserine  thiol  lyase, EC 2.5.1.49
   O Acetyl L homoserine + Hydrogen sulfide -> Acetate + H+ + L-Homocysteine  (cytosol)
   Genes: k141_19_3 or k141_2_155 or k141_2_17

15. Homocysteine S-methyltransferase, EC 2.1.1.10
   S-Adenosyl-L-methionine + L-Homocysteine -> S-Adenosyl-L-homocysteine + H+ + L-Methionine  (cytosol)
   Genes: k141_13_137

16. Homocysteine Methyltransferase, EC 2.1.1.10
   L-Homocysteine + S-Methyl-L-methionine -> H+ + 2 L-Methionine  (cytosol)

17. Methionine synthase, EC 2.1.1.13
   5-Methyltetrahydrofolate + L-Homocysteine -> H+ + L-Methionine + 5,6,7,8-Tetrahydrofolate  (cytosol)
   Genes: k141_2_328

18. 5 methyltetrahydropteroyltriglutamate homocysteine S methyltransferase, EC 2.1.1.14
   L-Homocysteine + 5 Methyltetrahydropteroyltri L glutamate C25H36N8O12 -> Tetrahydropteroyltri L glutamate C24H34N8O12 + L-Methionine  (cytosol)
   Genes: k141_2_328

19. O succinylhomoserine lyase  H2S, EC 2.5.1.-, 2.5.1.48
   Hydrogen sulfide + O-Succinyl-L-homoserine <-> L-Homocysteine + Succinate + H+  (cytosol)
   Genes: k141_19_3 or k141_2_17

20. O-succinylhomoserine lyase (H2S), EC 2.5.1.-, 2.5.1.48
   Hydrogen sulfide + O-Succinyl-L-homoserine <-> H+ + L-Homocysteine + Succinate  (cytosol)
   Genes: k141_2_155 or k141_2_17

21. L-methionine-S-oxide reductase, EC 1.8.4.13, 1.8.4.14
   L-Methionine Sulfoxide + Reduced thioredoxin -> H2O + L-Methionine + Oxidized thioredoxin  (cytosol)

22. L-methionine-R-sulfoxide reductase, EC 1.8.4.14
   L-methionine-R-sulfoxide + Reduced thioredoxin -> H2O + L-Methionine + Oxidized thioredoxin  (cytosol)

23. Cystathionine b-lyase, EC 4.4.1.8
   L-Cystathionine + H2O -> L-Homocysteine + Ammonium + Pyruvate  (cytosol)
   Genes: k141_13_215 or k141_2_17 or k141_2_189 or k141_2_40

24. O-succinylhomoserine lyase (L-cysteine), EC 2.5.1.48
   L-Cysteine + O-Succinyl-L-homoserine -> L-Cystathionine + H+ + Succinate  (cytosol)
   Genes: k141_19_3 or k141_2_155 or k141_2_17 or k141_2_40

25. Homoserine O trans acetylase, EC 2.3.1.31
   Acetyl-CoA + L-Homoserine -> O Acetyl L homoserine + CoA  (cytosol)
   Genes: k141_2_155 or k141_9_72

26. Homoserine O-succinyltransferase, EC 2.3.1.46
   L-Homoserine + Succinyl-CoA -> CoA + O-Succinyl-L-homoserine  (cytosol)
   Genes: k141_9_72

27. O succinylhomoserine lyase  elimination   reversible, EC 2.5.1.48, 4.2.99.9
   H2O + O-Succinyl-L-homoserine -> 2-Oxobutanoate + H+ + Ammonium + Succinate  (cytosol)
   Genes: k141_19_3 or k141_2_17

Genes: k141_15_309, k141_2_155, k141_19_3, k141_2_16, k141_2_17, k141_16_13, k141_13_215, k141_2_189, k141_2_40, k141_13_137, k141_9_72, k141_2_86, k141_2_328, k141_2_478, k141_2_20

Subsystem: Methionine Metabolism